One subsystem of iIS312 (BioModels MODEL2408050002), a genome-scale metabolic model of an unnamed organism: 2 reactions and 2 genes.
The model assigns no subsystems; reactions are grouped by the KEGG pathway of their KEGG reaction, so a group may be only a fragment of its pathway.

- D-Glucose 1-phosphate + H+ + UTP <-> Diphosphate + UDPglucose in the cytosol. UTP-glucose-1-phosphate uridylyltransferase (irreversible) (EC 2.7.7.9, 2.7.7.64), encoded by TCDM_02411.
- UDPgalactose -> UDP-D-galacto-1,4-furanose in the cytosol. UDPgalactopyranose mutase (EC 5.4.99.9), encoded by TCDM_02308.

Genes: TCDM_02411, TCDM_02308

Subsystem: Galactose metabolism